# Cardiolipin Biosynthesis CL(10:0/14:0/i-20:0/a-21:0) (SMP0599640)

Organism: Rattus norvegicus
Category: Metabolite Pathway / Metabolic
Propagated by homology from SMP0177780

## Description
Cardiolipin (CL) is an important component of the inner mitochondrial membrane where it constitutes about 20% of the total lipid composition. It is essential for the optimal function of numerous enzymes that are involved in mitochondrial energy metabolism (Wikipedia). Cardiolipin biosynthesis occurs mainly in the mitochondria, but there also exists an alternative synthesis route for CDP-diacylglycerol that takes place in the endoplasmic reticulum. This second route may supplement this pathway. All membrane-localized enzymes are coloured dark green in the image. First, dihydroxyacetone phosphate (or glycerone phosphate) from glycolysis is used by the cytosolic enzyme glycerol-3-phosphate dehydrogenase [NAD(+)] to synthesize sn-glycerol 3-phosphate. Second, the mitochondrial outer membrane enzyme glycerol-3-phosphate acyltransferase esterifies an acyl-group to the sn-1 position of sn-glycerol 3-phosphate to form 1-acyl-sn-glycerol 3-phosphate (lysophosphatidic acid or LPA). Third, the enzyme 1-acyl-sn-glycerol-3-phosphate acyltransferase converts LPA into phosphatidic acid (PA or 1,2-diacyl-sn-glycerol 3-phosphate) by esterifying an acyl-group to the sn-2 position of the glycerol backbone. PA is then transferred to the inner mitochondrial membrane to continue cardiolipin synthesis. Fourth, magnesium-dependent phosphatidate cytidylyltransferase catalyzes the conversion of PA into CDP-diacylglycerol. Fifth, CDP-diacylglycerol--glycerol-3-phosphate 3-phosphatidyltransferase synthesizes phosphatidylglycerophosphate (PGP). Sixth, phosphatidylglycerophosphatase and protein-tyrosine phosphatase dephosphorylates PGP to form phosphatidylglycerol (PG). Last, cardiolipin synthase catalyzes the synthesis of cardiolipin by transferring a phosphatidyl group from a second CDP-diacylglycerol to PG. It requires a divalent metal cation cofactor.

## References
PMID 15057822, PMID 22673903, PMID 15489334, PMID 15632090